AGORA2 Salmonella enterica subsp enterica serovar Enteritidis str CDC 2010K 1808: Folate metabolism
Organism: Salmonella enterica subsp enterica serovar Enteritidis str CDC 2010K 1808
23 reactions and 18 genes.

1. 4-amino-4-deoxychorismate synthase (ADCS), EC 2.6.1.85
   chorismate + L-glutamine -> 4-amino-4-deoxychorismate + L-glutamate  (cytosol)
   Genes: 886721.3.2968_21.peg or 886721.3.4326_22.peg
   MetaNetX MNXR30623

2. 4-aminobenzoate synthase (ADCL), EC 4.1.3.38
   4-amino-4-deoxychorismate -> 4-Aminobenzoate + H+ + Pyruvate  (cytosol)
   Genes: 886721.3.431.peg
   MetaNetX MNXR467

3. dihydropteroate synthase (DHPS), EC 2.5.1.15
   2-Amino-4-hydroxy-6-hydroxymethyl-7,8-dihydropteridine + 4-Aminobenzoate -> Dihydropteroate + H2O  (cytosol)
   Genes: SEEE1808_RS39860
   MetaNetX MNXR1587

4. dihydrofolate synthase (DHFS), EC 6.3.2.12
   ATP + Dihydropteroate + L-glutamate -> ADP + 7,8-Dihydrofolate + H+ + phosphate  (cytosol)
   Genes: 886721.3.1325_11_19.peg
   MetaNetX MNXR32670

5. dihydrofolate reductase (DHFOR2), EC 1.5.1.3
   7,8-Dihydrofolate + NADP+ <-> Folate + NADPH  (cytosol)
   Genes: SEEE1808_RS29625
   MetaNetX MNXR2269

6. Dihydrofolate Reductase (DHFR), EC 1.5.1.3
   7,8-Dihydrofolate + H+ + NADPH <-> NADP+ + 5,6,7,8-Tetrahydrofolate  (cytosol)
   Genes: 886721.3.1151_12.peg
   Rhea 15012; KEGG R00939; MetaNetX MNXR97401

7. TetrahydrofolateL-glutamate gamma-ligase (ADP-forming) (FPGS_tm), EC 6.3.2.17
   ATP + L-glutamate + 5,6,7,8-Tetrahydrofolate -> ADP + H+ + phosphate + Tetrahydrofolyl-[Glu](2)  (cytosol)
   Genes: 886721.3.1325_11_19.peg
   MetaNetX MNXR82872

8. dihydropteroate synthase (FOLD3), EC 2.5.1.15
   2-Amino-4-hydroxy-6-hydroxymethyl-7,8-dihydropteridine diphosphate + 4-Aminobenzoate -> Dihydropteroate + Diphosphate  (cytosol)
   Genes: 886721.3.3336.peg
   MetaNetX MNXR69004

9. Folylpolyglutamate Synthetase (10Fthf) (FPGS7), EC 6.3.2.17
   10-Formyltetrahydrofolate + ATP + 4 L-glutamate -> 10-formyltetrahydrofolate-[Glu](5) + ADP + 3 H2O + H+ + phosphate  (cytosol)
   Genes: SEEE1808_RS30490 and SEEE1808_RS30490
   MetaNetX MNXR81305

10. Meso-diaminopimelate D-dehydrogenase (DAPMDH), EC 1.4.1.16
   meso-2,6-Diaminoheptanedioate + H2O + NADP+ <-> H+ + L-2-Amino-6-oxopimelate + NADPH + Ammonium  (cytosol)
   Genes: 886721.3.1330.peg or 886721.3.1653.peg
   MetaNetX MNXR93769

11. Dihydroneopterin triphosphate pyrophosphatase (DNTPPA), EC 3.6.1.-
   7,8-dihydroneopterin 3-triphosphate(4-) + H2O -> Dihydroneopterin monophosphate + H+ + Diphosphate  (cytosol)
   MetaNetX MNXR1717

12. Dihydroneopterin monophosphate dephosphorylase (DNMPPA), EC 3.6.1.-
   Dihydroneopterin monophosphate + H2O -> Dihydroneopterin + phosphate  (cytosol)
   MetaNetX MNXR1716

13. dihydroneopterin aldolase (DHNPA), EC 4.1.2.25
   Dihydroneopterin -> 2-Amino-4-hydroxy-6-hydroxymethyl-7,8-dihydropteridine + glycolaldehyde  (cytosol)
   Genes: 886721.3.3419_7.peg
   MetaNetX MNXR1567

14. 2-amino-4-hydroxy-6-hydroxymethyldihydropteridine diphosphokinase (HPPK), EC 2.7.6.3
   2-Amino-4-hydroxy-6-hydroxymethyl-7,8-dihydropteridine + ATP -> 2-Amino-4-hydroxy-6-hydroxymethyl-7,8-dihydropteridine diphosphate + AMP + H+  (cytosol)
   Genes: 886721.3.1043.peg
   MetaNetX MNXR55638

15. 5-Formethyltetrahydrofolate Cyclo-Ligase (FTHFCL), EC 6.3.3.2
   5-formyltetrahydrofolate(2-) + ATP -> ADP + 5,10-Methenyltetrahydrofolate + phosphate  (cytosol)
   Genes: SEEE1808_RS32265
   Rhea 10491; KEGG R02301; MetaNetX MNXR99668

16. Methenyltetrahydrofolate Cyclohydrolase (MTHFC), EC 3.5.4.9
   H2O + 5,10-Methenyltetrahydrofolate <-> 10-Formyltetrahydrofolate + H+  (cytosol)
   Genes: SEEE1808_RS41720 and SEEE1808_RS41720
   Rhea 23703; KEGG R01655; MetaNetX MNXR101748

17. formyltetrahydrofolate deformylase (FTHFD), EC 3.5.1.10
   10-Formyltetrahydrofolate + H2O -> Formate + H+ + 5,6,7,8-Tetrahydrofolate  (cytosol)
   Genes: SEEE1808_RS37945
   MetaNetX MNXR2317

18. Methylenetetrahydrofolate Dehydrogenase (NADP) (MTHFD), EC 1.5.1.5
   5,10-Methylenetetrahydrofolate + NADP+ <-> 5,10-Methenyltetrahydrofolate + NADPH  (cytosol)
   Genes: SEEE1808_RS41720 and SEEE1808_RS41720
   Rhea 22815; KEGG R01220; MetaNetX MNXR101749

19. methylenetetrahydrofolate reductase NADPH2 (METFR), EC 1.5.1.20
   5-Methyltetrahydrofolate + NADP+ <-> 2 H+ + 5,10-Methylenetetrahydrofolate + NADPH  (cytosol)
   Genes: SEEE1808_RS43090
   MetaNetX MNXR3645

20. GTP 7, 8-8, 9-Dihydrolase (r0120), EC 3.5.4.16
   GTP + H2O -> Formamidopyrimidine nucleoside triphosphate  (cytosol)
   Genes: SEEE1808_RS25420
   MetaNetX MNXR2834

21. Formamidopyrimidine Nucleoside Triphosphate 7, 8-8, 9-Dihydrolase (r0775), EC 3.5.4.16
   Formamidopyrimidine nucleoside triphosphate + H2O -> 2,5-Diaminopyrimidine nucleoside triphosphate + Formate + H+  (cytosol)
   Genes: SEEE1808_RS25420
   MetaNetX MNXR85297

22. GTP 7, 8-8, 9-Dihydrolase (r0777), EC 3.5.4.16
   2,5-Diaminopyrimidine nucleoside triphosphate -> 2,5-Diamino-6-(5-triphosphoryl-3,4-trihydroxy-2-oxopentyl)- amino-4-oxopyrimidine  (cytosol)
   Genes: SEEE1808_RS25420
   MetaNetX MNXR74388

23. 2-Amino-4-Hydroxy-6- (Erythro-1, 2, 3-Trihydroxypropyl) Dihydropteridine Triphosphate 7, 8-8, 9-Dihydrolase (r0708), EC 3.5.4.16
   7,8-dihydroneopterin 3-triphosphate(4-) + H2O -> 2,5-Diamino-6-(5-triphosphoryl-3,4-trihydroxy-2-oxopentyl)- amino-4-oxopyrimidine  (cytosol)
   Genes: SEEE1808_RS25420
   MetaNetX MNXR74304

Genes: 886721.3.431.peg, 886721.3.2968_21.peg, 886721.3.4326_22.peg, 886721.3.1330.peg, 886721.3.1653.peg, SEEE1808_RS29625, 886721.3.1151_12.peg, 886721.3.1325_11_19.peg, 886721.3.3419_7.peg, SEEE1808_RS39860, 886721.3.3336.peg, SEEE1808_RS30490, SEEE1808_RS32265, SEEE1808_RS37945, 886721.3.1043.peg, SEEE1808_RS43090, SEEE1808_RS41720, SEEE1808_RS25420